Transport reactions in Homo sapiens (part 6 of 21)
Subsystem of blankName (saracardoso/Metabolic_Models), a genome-scale metabolic model of Homo sapiens. It holds 4034 reactions and 586 genes.

890. MAR06317
   citrulline [mitochondria] + ornithine [cytosol] + H+ [inner mitochondria] → citrulline [cytosol] + H+ [mitochondria] + ornithine [mitochondria]
   Genes: SLC25A15 or SLC25A2
   Evidence: PMID 14598172

891. MAR06318
   citrulline [cytosol] + H+ [cytosol] + ornithine [mitochondria] → citrulline [mitochondria] + H+ [mitochondria] + ornithine [cytosol]
   Genes: SLC25A15 or SLC25A2
   Evidence: PMID 14598172

892. MAR06327
   citrulline [mitochondria] + H+ [inner mitochondria] → citrulline [cytosol] + H+ [mitochondria]
   Genes: SLC25A15 or SLC25A2
   Evidence: PMID 14598172, 8132483

893. Citrulline Mitochondrial Transport via Proton Antiport, EC 3.2.1.14
   citrulline [mitochondria] ⇌ citrulline [cytosol]
   Genes: SLC25A15 or SLC25A2
   Evidence: PMID 14598172

894. Amino Acid-Polyamine-Organocation (Apc) Tcdb:2.A.3.8.15
   citrulline [cytosol] + ornithine [extracellular] → citrulline [extracellular] + ornithine [cytosol]
   Genes: SLC7A9
   Evidence: PMID 14770309, 14770310 Closed in the default model.

895. MAR05579
   lysine [cytosol] + ornithine [extracellular] ⇌ lysine [extracellular] + ornithine [cytosol]
   Genes: SLC7A6 or SLC7A5
   Evidence: PMID 14770309, 14770310

896. MAR05071
   lysine [extracellular] → lysine [cytosol]
   Genes: SLC7A2 or SLC38A4 or SLC7A1 or SLC7A3
   Evidence: PMID 17466261, 7718542, 10049700, 10072483, 10391915, 10574970, 11004451, 11311135, 11389679, 11557028, 11564694, 11742812, 11827462, 12117417, 12824232, 14574404, 14770310, 7690540, 9751058, 9759917, 12883891, 16288981, 1904693, 4424190, 6432599, 9868191, 15465786, 16082501 Closed in the default model.

897. MAR05842
   lysine [cytosol] + Na+ [extracellular] + serine [extracellular] → lysine [extracellular] + Na+ [cytosol] + serine [cytosol]
   Genes: SLC7A6 or SLC3A1 or SLC7A7
   Evidence: PMID 14770309, 14770310 Closed in the default model.

898. MAR05910
   lysine [extracellular] + serine [cytosol] → lysine [cytosol] + serine [extracellular]
   Genes: SLC7A9 and SLC7A6 and SLC3A1
   Evidence: PMID 14770309, 14770310 Closed in the default model.

899. MAR05847
   lysine [cytosol] + methionine [extracellular] + Na+ [extracellular] → lysine [extracellular] + methionine [cytosol] + Na+ [cytosol]
   Genes: SLC7A6
   Evidence: PMID 14770309, 14770310

900. MAR05911
   lysine [extracellular] + methionine [cytosol] → lysine [cytosol] + methionine [extracellular]
   Genes: SLC7A9 and SLC7A6 and SLC3A1
   Evidence: PMID 14770309, 14770310 Closed in the default model.

901. MAR05852
   lysine [cytosol] + Na+ [extracellular] + tryptophan [extracellular] → lysine [extracellular] + Na+ [cytosol] + tryptophan [cytosol]
   Genes: SLC7A6
   Evidence: PMID 14770309, 14770310

902. MAR05912
   lysine [extracellular] + tryptophan [cytosol] → lysine [cytosol] + tryptophan [extracellular]
   Genes: SLC7A9 and SLC7A6 and SLC3A1
   Evidence: PMID 14770309, 14770310 Closed in the default model.

903. MAR05857
   lysine [cytosol] + Na+ [extracellular] + phenylalanine [extracellular] → lysine [extracellular] + Na+ [cytosol] + phenylalanine [cytosol]
   Genes: SLC7A6
   Evidence: PMID 14770309, 14770310

904. MAR05913
   lysine [extracellular] + phenylalanine [cytosol] → lysine [cytosol] + phenylalanine [extracellular]
   Genes: SLC7A9 and SLC7A6 and SLC3A1
   Evidence: PMID 14770309, 14770310 Closed in the default model.

905. MAR05862
   lysine [cytosol] + Na+ [extracellular] + tyrosine [extracellular] → lysine [extracellular] + Na+ [cytosol] + tyrosine [cytosol]
   Genes: SLC7A6
   Evidence: PMID 14770309, 14770310

906. MAR05914
   lysine [extracellular] + tyrosine [cytosol] → lysine [cytosol] + tyrosine [extracellular]
   Genes: SLC7A9 and SLC7A6 and SLC3A1
   Evidence: PMID 14770309, 14770310 Closed in the default model.

907. MAR05872
   leucine [extracellular] + lysine [cytosol] + Na+ [extracellular] → leucine [cytosol] + lysine [extracellular] + Na+ [cytosol]
   Genes: SLC7A6
   Evidence: PMID 14770309, 14770310

908. MAR05535
   leucine [cytosol] + phenylalanine [extracellular] → leucine [extracellular] + phenylalanine [cytosol]
   Genes: SLC7A5 or ABCA1
   Evidence: PMID 14770309, 14770310 Closed in the default model.

909. MAR05562
   isoleucine [cytosol] + leucine [extracellular] ⇌ isoleucine [extracellular] + leucine [cytosol]
   Genes: SLC7A5
   Evidence: PMID 14770309, 14770310

910. MAR05511
   isoleucine [cytosol] + serine [extracellular] ⇌ isoleucine [extracellular] + serine [cytosol]
   Genes: SLC7A5
   Evidence: PMID 14770309, 14770310

911. MAR05522
   isoleucine [cytosol] + methionine [extracellular] ⇌ isoleucine [extracellular] + methionine [cytosol]
   Genes: SLC7A5
   Evidence: PMID 14770309, 14770310

912. MAR05549
   isoleucine [cytosol] + tyrosine [extracellular] ⇌ isoleucine [extracellular] + tyrosine [cytosol]
   Genes: SLC7A5
   Evidence: PMID 14770309, 14770310

913. MAR05567
   isoleucine [cytosol] + proline [extracellular] ⇌ isoleucine [extracellular] + proline [cytosol]
   Genes: SLC7A5
   Evidence: PMID 14770309, 14770310

914. MAR05574
   isoleucine [cytosol] + valine [extracellular] ⇌ isoleucine [extracellular] + valine [cytosol]
   Genes: SLC7A5
   Evidence: PMID 14770309, 14770310

915. MAR05576
   isoleucine [cytosol] + threonine [extracellular] ⇌ isoleucine [extracellular] + threonine [cytosol]
   Genes: SLC7A5
   Evidence: PMID 14770309, 14770310

916. MAR05815
   isoleucine [extracellular] + Na+ [extracellular] + serine [cytosol] → isoleucine [cytosol] + Na+ [cytosol] + serine [extracellular]
   Genes: SLC7A6
   Evidence: PMID 14770309, 14770310

917. MAR05532
   isoleucine [cytosol] + tryptophan [extracellular] → isoleucine [extracellular] + tryptophan [cytosol]
   Genes: SLC7A5 or ABCA1
   Evidence: PMID 14770309, 14770310 Closed in the default model.

918. MAR05816
   isoleucine [extracellular] + methionine [cytosol] + Na+ [extracellular] → isoleucine [cytosol] + methionine [extracellular] + Na+ [cytosol]
   Genes: SLC7A6
   Evidence: PMID 14770309, 14770310

919. MAR05541
   isoleucine [cytosol] + phenylalanine [extracellular] → isoleucine [extracellular] + phenylalanine [cytosol]
   Genes: SLC7A5 or ABCA1
   Evidence: PMID 14770309, 14770310 Closed in the default model.

920. MAR05817
   isoleucine [extracellular] + Na+ [extracellular] + tryptophan [cytosol] → isoleucine [cytosol] + Na+ [cytosol] + tryptophan [extracellular]
   Genes: SLC7A6
   Evidence: PMID 14770309, 14770310

921. MAR05646
   isoleucine [cytosol] + Na+ [extracellular] + serine [extracellular] → isoleucine [extracellular] + Na+ [cytosol] + serine [cytosol]
   Genes: SLC7A6 or SLC7A5
   Evidence: PMID 14770309, 14770310

922. MAR05818
   isoleucine [extracellular] + Na+ [extracellular] + phenylalanine [cytosol] → isoleucine [cytosol] + Na+ [cytosol] + phenylalanine [extracellular]
   Genes: SLC7A6
   Evidence: PMID 14770309, 14770310

923. MAR05661
   isoleucine [cytosol] + methionine [extracellular] + Na+ [extracellular] → isoleucine [extracellular] + methionine [cytosol] + Na+ [cytosol]
   Genes: SLC7A6 or SLC7A5
   Evidence: PMID 14770309, 14770310

924. MAR05819
   isoleucine [extracellular] + Na+ [extracellular] + tyrosine [cytosol] → isoleucine [cytosol] + Na+ [cytosol] + tyrosine [extracellular]
   Genes: SLC7A6
   Evidence: PMID 14770309, 14770310

925. MAR05676
   isoleucine [cytosol] + Na+ [extracellular] + tryptophan [extracellular] → isoleucine [extracellular] + Na+ [cytosol] + tryptophan [cytosol]
   Genes: SLC7A6 or SLC7A5
   Evidence: PMID 14770309, 14770310

926. MAR05821
   isoleucine [extracellular] + leucine [cytosol] + Na+ [extracellular] → isoleucine [cytosol] + leucine [extracellular] + Na+ [cytosol]
   Genes: SLC7A6
   Evidence: PMID 14770309, 14770310

927. MAR05691
   isoleucine [cytosol] + Na+ [extracellular] + phenylalanine [extracellular] → isoleucine [extracellular] + Na+ [cytosol] + phenylalanine [cytosol]
   Genes: SLC7A6
   Evidence: PMID 14770309, 14770310

928. MAR05822
   isoleucine [extracellular] + Na+ [extracellular] + proline [cytosol] → isoleucine [cytosol] + Na+ [cytosol] + proline [extracellular]
   Genes: SLC7A6
   Evidence: PMID 14770309, 14770310

929. MAR05706
   isoleucine [cytosol] + Na+ [extracellular] + tyrosine [extracellular] → isoleucine [extracellular] + Na+ [cytosol] + tyrosine [cytosol]
   Genes: SLC7A6
   Evidence: PMID 14770309, 14770310

930. MAR05824
   isoleucine [extracellular] + Na+ [extracellular] + valine [cytosol] → isoleucine [cytosol] + Na+ [cytosol] + valine [extracellular]
   Genes: SLC7A6
   Evidence: PMID 14770309, 14770310

931. MAR05736
   isoleucine [cytosol] + leucine [extracellular] + Na+ [extracellular] → isoleucine [extracellular] + leucine [cytosol] + Na+ [cytosol]
   Genes: SLC7A6
   Evidence: PMID 14770309, 14770310

932. MAR05825
   isoleucine [extracellular] + Na+ [extracellular] + threonine [cytosol] → isoleucine [cytosol] + Na+ [cytosol] + threonine [extracellular]
   Genes: SLC7A6
   Evidence: PMID 14770309, 14770310

933. MAR05751
   isoleucine [cytosol] + Na+ [extracellular] + proline [extracellular] → isoleucine [extracellular] + Na+ [cytosol] + proline [cytosol]
   Genes: SLC7A6
   Evidence: PMID 14770309, 14770310

934. MAR05902
   isoleucine [extracellular] + lysine [cytosol] + Na+ [extracellular] → isoleucine [cytosol] + lysine [extracellular] + Na+ [cytosol]
   Genes: SLC7A6
   Evidence: PMID 14770309, 14770310

935. MAR05781
   isoleucine [cytosol] + Na+ [extracellular] + valine [extracellular] → isoleucine [extracellular] + Na+ [cytosol] + valine [cytosol]
   Genes: SLC7A6
   Evidence: PMID 14770309, 14770310

936. MAR05904
   isoleucine [extracellular] + Na+ [extracellular] + ornithine [cytosol] → isoleucine [cytosol] + Na+ [cytosol] + ornithine [extracellular]
   Genes: SLC7A6
   Evidence: PMID 14770309, 14770310

937. MAR05796
   isoleucine [cytosol] + Na+ [extracellular] + threonine [extracellular] → isoleucine [extracellular] + Na+ [cytosol] + threonine [cytosol]
   Genes: SLC7A6
   Evidence: PMID 14770309, 14770310

938. MAR09594
   chloride [extracellular] + isoleucine [extracellular] + 2 Na+ [extracellular] → chloride [cytosol] + isoleucine [cytosol] + 2 Na+ [cytosol]
   Genes: SLC6A9 or SLC6A14 Closed in the default model.

939. MAR05922
   isoleucine [cytosol] + lysine [extracellular] → isoleucine [extracellular] + lysine [cytosol]
   Genes: SLC7A9 and SLC7A6 and SLC3A1
   Evidence: PMID 14770309, 14770310 Closed in the default model.

940. Iso-Leucine Transport by B0At3
   chloride [extracellular] + isoleucine [extracellular] + Na+ [extracellular] → chloride [cytosol] + isoleucine [cytosol] + Na+ [cytosol]
   Genes: CLTRN and SLC6A18 Closed in the default model.

941. MAR05954
   isoleucine [cytosol] + ornithine [extracellular] → isoleucine [extracellular] + ornithine [cytosol]
   Genes: SLC7A9 and SLC7A6 and SLC3A1
   Evidence: PMID 14770309, 14770310 Closed in the default model.

942. MAR05844
   Na+ [extracellular] + ornithine [cytosol] + serine [extracellular] → Na+ [cytosol] + ornithine [extracellular] + serine [cytosol]
   Genes: SLC7A6
   Evidence: PMID 14770309, 14770310

943. MAR05094
   ornithine [extracellular] → ornithine [cytosol]
   Genes: SLC7A2 or SLC38A4 or SLC7A1 or SLC7A3
   Evidence: PMID 14770310, 11004451, 15465786, 16082501, 17466261, 7718542, 10049700, 10072483, 10391915, 10574970, 11311135, 11389679, 11557028, 11564694, 11742812, 11827462, 12117417, 12824232, 14574404, 7690540, 9751058, 9759917, 12883891, 16288981, 1904693, 4424190, 6432599, 9868191 Closed in the default model.

944. MAR05849
   methionine [extracellular] + Na+ [extracellular] + ornithine [cytosol] → methionine [cytosol] + Na+ [cytosol] + ornithine [extracellular]
   Genes: SLC7A6
   Evidence: PMID 14770309, 14770310

945. MAR05519
   methionine [cytosol] + valine [extracellular] ⇌ methionine [extracellular] + valine [cytosol]
   Genes: SLC7A5
   Evidence: PMID 14770309, 14770310

946. MAR05520
   methionine [cytosol] + threonine [extracellular] ⇌ methionine [extracellular] + threonine [cytosol]
   Genes: SLC7A5
   Evidence: PMID 14770309, 14770310

947. MAR05650
   methionine [extracellular] + Na+ [extracellular] + serine [cytosol] → methionine [cytosol] + Na+ [cytosol] + serine [extracellular]
   Genes: SLC7A6 or SLC7A5
   Evidence: PMID 14770309, 14770310

948. MAR05635
   methionine [cytosol] + Na+ [extracellular] + serine [extracellular] → methionine [extracellular] + Na+ [cytosol] + serine [cytosol]
   Genes: SLC7A6 or SLC7A5
   Evidence: PMID 14770309, 14770310

949. MAR05651
   methionine [extracellular] + Na+ [extracellular] + tryptophan [cytosol] → methionine [cytosol] + Na+ [cytosol] + tryptophan [extracellular]
   Genes: SLC7A6 or SLC7A5
   Evidence: PMID 14770309, 14770310

950. MAR05666
   methionine [cytosol] + Na+ [extracellular] + tryptophan [extracellular] → methionine [extracellular] + Na+ [cytosol] + tryptophan [cytosol]
   Genes: SLC7A6 or SLC7A5
   Evidence: PMID 14770309, 14770310

951. MAR05652
   methionine [extracellular] + Na+ [extracellular] + phenylalanine [cytosol] → methionine [cytosol] + Na+ [cytosol] + phenylalanine [extracellular]
   Genes: SLC7A6 or SLC7A5
   Evidence: PMID 14770309, 14770310

952. MAR05681
   methionine [cytosol] + Na+ [extracellular] + phenylalanine [extracellular] → methionine [extracellular] + Na+ [cytosol] + phenylalanine [cytosol]
   Genes: SLC7A6
   Evidence: PMID 14770309, 14770310

953. MAR05653
   methionine [extracellular] + Na+ [extracellular] + tyrosine [cytosol] → methionine [cytosol] + Na+ [cytosol] + tyrosine [extracellular]
   Genes: SLC7A6 or SLC7A5
   Evidence: PMID 14770309, 14770310

954. MAR05696
   methionine [cytosol] + Na+ [extracellular] + tyrosine [extracellular] → methionine [extracellular] + Na+ [cytosol] + tyrosine [cytosol]
   Genes: SLC7A6
   Evidence: PMID 14770309, 14770310

955. MAR05655
   leucine [cytosol] + methionine [extracellular] + Na+ [extracellular] → leucine [extracellular] + methionine [cytosol] + Na+ [cytosol]
   Genes: SLC7A6 or SLC7A5
   Evidence: PMID 14770309, 14770310

956. MAR05725
   leucine [extracellular] + Na+ [extracellular] + serine [cytosol] → leucine [cytosol] + Na+ [cytosol] + serine [extracellular]
   Genes: SLC7A6
   Evidence: PMID 14770309, 14770310

957. MAR05640
   leucine [cytosol] + Na+ [extracellular] + serine [extracellular] → leucine [extracellular] + Na+ [cytosol] + serine [cytosol]
   Genes: SLC7A6 or SLC7A5
   Evidence: PMID 14770309, 14770310

958. MAR05726
   leucine [extracellular] + methionine [cytosol] + Na+ [extracellular] → leucine [cytosol] + methionine [extracellular] + Na+ [cytosol]
   Genes: SLC7A6
   Evidence: PMID 14770309, 14770310

959. MAR05670
   leucine [cytosol] + Na+ [extracellular] + tryptophan [extracellular] → leucine [extracellular] + Na+ [cytosol] + tryptophan [cytosol]
   Genes: SLC7A6 or SLC7A5
   Evidence: PMID 14770309, 14770310

960. MAR05727
   leucine [extracellular] + Na+ [extracellular] + tryptophan [cytosol] → leucine [cytosol] + Na+ [cytosol] + tryptophan [extracellular]
   Genes: SLC7A6
   Evidence: PMID 14770309, 14770310

961. MAR05685
   leucine [cytosol] + Na+ [extracellular] + phenylalanine [extracellular] → leucine [extracellular] + Na+ [cytosol] + phenylalanine [cytosol]
   Genes: SLC7A6
   Evidence: PMID 14770309, 14770310

962. MAR05728
   leucine [extracellular] + Na+ [extracellular] + phenylalanine [cytosol] → leucine [cytosol] + Na+ [cytosol] + phenylalanine [extracellular]
   Genes: SLC7A6
   Evidence: PMID 14770309, 14770310

963. MAR05700
   leucine [cytosol] + Na+ [extracellular] + tyrosine [extracellular] → leucine [extracellular] + Na+ [cytosol] + tyrosine [cytosol]
   Genes: SLC7A6
   Evidence: PMID 14770309, 14770310

964. MAR05729
   leucine [extracellular] + Na+ [extracellular] + tyrosine [cytosol] → leucine [cytosol] + Na+ [cytosol] + tyrosine [extracellular]
   Genes: SLC7A6
   Evidence: PMID 14770309, 14770310

965. MAR05746
   leucine [cytosol] + Na+ [extracellular] + proline [extracellular] → leucine [extracellular] + Na+ [cytosol] + proline [cytosol]
   Genes: SLC7A6
   Evidence: PMID 14770309, 14770310

966. MAR05731
   leucine [extracellular] + Na+ [extracellular] + proline [cytosol] → leucine [cytosol] + Na+ [cytosol] + proline [extracellular]
   Genes: SLC7A6
   Evidence: PMID 14770309, 14770310

967. MAR05776
   leucine [cytosol] + Na+ [extracellular] + valine [extracellular] → leucine [extracellular] + Na+ [cytosol] + valine [cytosol]
   Genes: SLC7A6
   Evidence: PMID 14770309, 14770310

968. MAR05733
   leucine [extracellular] + Na+ [extracellular] + valine [cytosol] → leucine [cytosol] + Na+ [cytosol] + valine [extracellular]
   Genes: SLC7A6
   Evidence: PMID 14770309, 14770310

969. MAR05791
   leucine [cytosol] + Na+ [extracellular] + threonine [extracellular] → leucine [extracellular] + Na+ [cytosol] + threonine [cytosol]
   Genes: SLC7A6
   Evidence: PMID 14770309, 14770310

970. MAR05734
   leucine [extracellular] + Na+ [extracellular] + threonine [cytosol] → leucine [cytosol] + Na+ [cytosol] + threonine [extracellular]
   Genes: SLC7A6
   Evidence: PMID 14770309, 14770310

971. MAR05916
   leucine [cytosol] + lysine [extracellular] → leucine [extracellular] + lysine [cytosol]
   Genes: SLC7A9 and SLC7A6 and SLC3A1
   Evidence: PMID 14770309, 14770310 Closed in the default model.

972. MAR05874
   leucine [extracellular] + Na+ [extracellular] + ornithine [cytosol] → leucine [cytosol] + Na+ [cytosol] + ornithine [extracellular]
   Genes: SLC7A6
   Evidence: PMID 14770309, 14770310

973. MAR05948
   leucine [cytosol] + ornithine [extracellular] → leucine [extracellular] + ornithine [cytosol]
   Genes: SLC7A9 and SLC7A6 and SLC3A1
   Evidence: PMID 14770309, 14770310 Closed in the default model.

974. MAR09595
   chloride [extracellular] + leucine [extracellular] + 2 Na+ [extracellular] → chloride [cytosol] + leucine [cytosol] + 2 Na+ [cytosol]
   Genes: SLC6A9 or SLC6A14 Closed in the default model.

975. MAR05109
   leucine [cytosol] + H+ [inner mitochondria] → H+ [mitochondria] + leucine [mitochondria] Closed in the default model.

976. Transport of L-Leucine, Mitochondrial, EC 1.1.1.28
   leucine [cytosol] ⇌ leucine [mitochondria]
   Evidence: PMID 11004451

977. Transport of 3, 4-Dihydroxy-L-Phenylalanine by Lat1 in Association with 4F2Hc, Across the Apical Surface of the Membranes
   L-dopa [extracellular] + leucine [cytosol] → L-dopa [cytosol] + leucine [extracellular]
   Genes: SLC7A5 and SLC3A2
   Evidence: PMID 19035290, 12634921, 11901210

978. MAR08081
   L-dopa [cytosol] ⇌ L-dopa [extracellular]
   Genes: SLC16A10

979. Transport of L-Kynurenine, EC 5.1.3.1
   leucine [cytosol] + kynurenine [extracellular] ⇌ kynurenine [cytosol] + leucine [extracellular]
   Genes: SLC43A1

980. Transport of L-Kynurenine
   kynurenine [extracellular] ⇌ kynurenine [cytosol]
   Genes: SLC43A1 or SLC43A2

981. Leucine Transport by B0At3
   chloride [extracellular] + leucine [extracellular] + Na+ [extracellular] → chloride [cytosol] + leucine [cytosol] + Na+ [cytosol]
   Genes: CLTRN and SLC6A18 Closed in the default model.

982. Transport of L-Cystine in Exchange of L-Leucine by B0, +At Transporter
   cystine [extracellular] + leucine [cytosol] → cystine [cytosol] + leucine [extracellular]
   Genes: SLC7A9 and SLC3A1
   Evidence: PMID 10958334, 19184091, 18195088, 11546643 Closed in the default model.

983. Transport of 3-O-Methyldopa
   leucine [cytosol] + 3-O-methyldopa [extracellular] ⇌ 3-O-methyldopa [cytosol] + leucine [extracellular]
   Evidence: PMID 2095572

984. Transport of 3-Methoxy-Tyrosine into Mitochondrial
   3-O-methyldopa [cytosol] → 3-O-methyldopa [mitochondria] Closed in the default model.

985. Hydrolysis of Leucylleucine
   H2O + Leucylleucine ⇌ 2 leucine  (cytosol)
   Genes: LAP3
   Evidence: PMID 1908238, 1931152

986. Transport of Methyl-Histidine by System L Transport (Lat1), EC 3.1.1.4
   leucine [cytosol] + 3-Methylhistidine [extracellular] → leucine [extracellular] + 3-Methylhistidine [cytosol]
   Evidence: PMID 2506342 Closed in the default model.

987. Transport of Methyl-Histidine by System N Transport, EC 3.1.1.4
   Na+ [cytosol] + 3-Methylhistidine [cytosol] → Na+ [extracellular] + 3-Methylhistidine [extracellular]
   Evidence: PMID 2506342 Closed in the default model.

988. Transport of Methyl-Histidine by System L Transport (Lat2), EC 3.1.1.4
   phenylalanine [cytosol] + 3-Methylhistidine [extracellular] ⇌ phenylalanine [extracellular] + 3-Methylhistidine [cytosol]
   Evidence: PMID 2506342

989. MAR05319
   Na+ [extracellular] + phenylalanine [extracellular] → Na+ [cytosol] + phenylalanine [cytosol]
   Genes: SLC7A2 or SLC38A1 or SLC38A2 or SLC38A4 or SLC7A1 or SLC7A3 or SLC6A19 or SLC6A14 Closed in the default model.

990. MAR05082
   phenylalanine [cytosol] → phenylalanine [extracellular]
   Genes: (SLC7A8 and SLC3A2) or SLC7A2 or SLC7A5 or SLC16A10 or SLC36A1 or SLC7A1 or SLC43A1 or SLC7A7 or SLC7A3 or SLC43A2
   Evidence: PMID 12930836, 16288981, 911815, 10049700, 10574970, 11389679, 11557028, 11564694, 12824232, 14574404 Closed in the default model.

991. MAR05502
   phenylalanine [cytosol] + serine [extracellular] ⇌ phenylalanine [extracellular] + serine [cytosol]
   Genes: SLC7A5
   Evidence: PMID 14770309, 14770310

992. MAR05523
   phenylalanine [cytosol] + tryptophan [extracellular] ⇌ phenylalanine [extracellular] + tryptophan [cytosol]
   Genes: SLC7A5
   Evidence: PMID 14770309, 14770310

993. MAR05680
   Na+ [extracellular] + phenylalanine [extracellular] + serine [cytosol] → Na+ [cytosol] + phenylalanine [cytosol] + serine [extracellular]
   Genes: SLC7A6
   Evidence: PMID 14770309, 14770310

994. MAR05533
   phenylalanine [cytosol] + tyrosine [extracellular] → phenylalanine [extracellular] + tyrosine [cytosol]
   Genes: SLC7A5 or ABCA1
   Evidence: PMID 14770309, 14770310 Closed in the default model.

995. MAR05682
   Na+ [extracellular] + phenylalanine [extracellular] + tryptophan [cytosol] → Na+ [cytosol] + phenylalanine [cytosol] + tryptophan [extracellular]
   Genes: SLC7A6
   Evidence: PMID 14770309, 14770310

996. MAR05536
   phenylalanine [cytosol] + proline [extracellular] → phenylalanine [extracellular] + proline [cytosol]
   Genes: SLC7A5 or ABCA1
   Evidence: PMID 14770309, 14770310 Closed in the default model.

997. MAR05683
   Na+ [extracellular] + phenylalanine [extracellular] + tyrosine [cytosol] → Na+ [cytosol] + phenylalanine [cytosol] + tyrosine [extracellular]
   Genes: SLC7A6
   Evidence: PMID 14770309, 14770310

998. MAR05538
   phenylalanine [cytosol] + valine [extracellular] → phenylalanine [extracellular] + valine [cytosol]
   Genes: SLC7A5 or ABCA1
   Evidence: PMID 14770309, 14770310 Closed in the default model.

999. MAR05686
   Na+ [extracellular] + phenylalanine [extracellular] + proline [cytosol] → Na+ [cytosol] + phenylalanine [cytosol] + proline [extracellular]
   Genes: SLC7A6
   Evidence: PMID 14770309, 14770310

1000. MAR05539
   phenylalanine [cytosol] + threonine [extracellular] → phenylalanine [extracellular] + threonine [cytosol]
   Genes: SLC7A5 or ABCA1
   Evidence: PMID 14770309, 14770310 Closed in the default model.

1001. MAR05688
   Na+ [extracellular] + phenylalanine [extracellular] + valine [cytosol] → Na+ [cytosol] + phenylalanine [cytosol] + valine [extracellular]
   Genes: SLC7A6
   Evidence: PMID 14770309, 14770310

1002. MAR05637
   Na+ [extracellular] + phenylalanine [cytosol] + serine [extracellular] → Na+ [cytosol] + phenylalanine [extracellular] + serine [cytosol]
   Genes: SLC7A6 or SLC7A5
   Evidence: PMID 14770309, 14770310

1003. MAR05689
   Na+ [extracellular] + phenylalanine [extracellular] + threonine [cytosol] → Na+ [cytosol] + phenylalanine [cytosol] + threonine [extracellular]
   Genes: SLC7A6
   Evidence: PMID 14770309, 14770310

1004. MAR05667
   Na+ [extracellular] + phenylalanine [cytosol] + tryptophan [extracellular] → Na+ [cytosol] + phenylalanine [extracellular] + tryptophan [cytosol]
   Genes: SLC7A6 or SLC7A5
   Evidence: PMID 14770309, 14770310

1005. MAR05859
   Na+ [extracellular] + ornithine [cytosol] + phenylalanine [extracellular] → Na+ [cytosol] + ornithine [extracellular] + phenylalanine [cytosol]
   Genes: SLC7A6
   Evidence: PMID 14770309, 14770310

1006. MAR05942
   ornithine [extracellular] + serine [cytosol] → ornithine [cytosol] + serine [extracellular]
   Genes: SLC7A9 and SLC7A6 and SLC3A1
   Evidence: PMID 14770309, 14770310 Closed in the default model.

1007. MAR05854
   Na+ [extracellular] + ornithine [cytosol] + tryptophan [extracellular] → Na+ [cytosol] + ornithine [extracellular] + tryptophan [cytosol]
   Genes: SLC7A6
   Evidence: PMID 14770309, 14770310

1008. MAR05943
   methionine [cytosol] + ornithine [extracellular] → methionine [extracellular] + ornithine [cytosol]
   Genes: SLC7A9 and SLC7A6 and SLC3A1
   Evidence: PMID 14770309, 14770310 Closed in the default model.

1009. MAR05656
   methionine [extracellular] + Na+ [extracellular] + proline [cytosol] → methionine [cytosol] + Na+ [cytosol] + proline [extracellular]
   Genes: SLC7A6 or SLC7A5
   Evidence: PMID 14770309, 14770310

1010. MAR05741
   methionine [cytosol] + Na+ [extracellular] + proline [extracellular] → methionine [extracellular] + Na+ [cytosol] + proline [cytosol]
   Genes: SLC7A6
   Evidence: PMID 14770309, 14770310

1011. MAR05658
   methionine [extracellular] + Na+ [extracellular] + valine [cytosol] → methionine [cytosol] + Na+ [cytosol] + valine [extracellular]
   Genes: SLC7A6 or SLC7A5
   Evidence: PMID 14770309, 14770310

1012. MAR05771
   methionine [cytosol] + Na+ [extracellular] + valine [extracellular] → methionine [extracellular] + Na+ [cytosol] + valine [cytosol]
   Genes: SLC7A6
   Evidence: PMID 14770309, 14770310

1013. MAR05659
   methionine [extracellular] + Na+ [extracellular] + threonine [cytosol] → methionine [cytosol] + Na+ [cytosol] + threonine [extracellular]
   Genes: SLC7A6 or SLC7A5
   Evidence: PMID 14770309, 14770310

1014. MAR05786
   methionine [cytosol] + Na+ [extracellular] + threonine [extracellular] → methionine [extracellular] + Na+ [cytosol] + threonine [cytosol]
   Genes: SLC7A6
   Evidence: PMID 14770309, 14770310

1015. MAR09597
   chloride [extracellular] + methionine [extracellular] + 2 Na+ [extracellular] → chloride [cytosol] + methionine [cytosol] + 2 Na+ [cytosol]
   Genes: SLC6A9 or SLC6A14 Closed in the default model.

1016. MAR05112
   methionine [cytosol] → methionine [mitochondria]
   Evidence: PMID 911815, 12930836, 16288981 Closed in the default model.

1017. Methionine Transport by B0At3
   chloride [extracellular] + methionine [extracellular] + Na+ [extracellular] → chloride [cytosol] + methionine [cytosol] + Na+ [cytosol]
   Genes: CLTRN and SLC6A18 Closed in the default model.

1018. MAR05509
   serine [cytosol] + threonine [extracellular] ⇌ serine [extracellular] + threonine [cytosol]
   Genes: SLC7A5
   Evidence: PMID 14770309, 14770310

1019. MAR05079
   serine [extracellular] → serine [cytosol]
   Genes: (SLC7A8 and SLC3A2) or SLC7A2 or SLC7A5 or SLC36A1 or SLC7A10 or SLC7A1 or SLC43A1 or SLC7A7 or SLC7A3 or SLC43A2
   Evidence: PMID 12930836, 16288981, 911815, 10049700, 10574970, 11389679, 11557028, 11564694, 12824232, 14574404 Closed in the default model.

1020. MAR05501
   serine [cytosol] + tryptophan [extracellular] ⇌ serine [extracellular] + tryptophan [cytosol]
   Genes: SLC7A5
   Evidence: PMID 14770309, 14770310

1021. MAR05503
   serine [cytosol] + tyrosine [extracellular] ⇌ serine [extracellular] + tyrosine [cytosol]
   Genes: SLC7A5
   Evidence: PMID 14770309, 14770310

1022. MAR05508
   serine [cytosol] + valine [extracellular] ⇌ serine [extracellular] + valine [cytosol]
   Genes: SLC7A5
   Evidence: PMID 14770309, 14770310

1023. MAR05636
   Na+ [extracellular] + serine [extracellular] + tryptophan [cytosol] → Na+ [cytosol] + serine [cytosol] + tryptophan [extracellular]
   Genes: SLC7A6 or SLC7A5
   Evidence: PMID 14770309, 14770310

1024. MAR05665
   Na+ [extracellular] + serine [cytosol] + tryptophan [extracellular] → Na+ [cytosol] + serine [extracellular] + tryptophan [cytosol]
   Genes: SLC7A6 or SLC7A5
   Evidence: PMID 14770309, 14770310

1025. MAR05638
   Na+ [extracellular] + serine [extracellular] + tyrosine [cytosol] → Na+ [cytosol] + serine [cytosol] + tyrosine [extracellular]
   Genes: SLC7A6 or SLC7A5
   Evidence: PMID 14770309, 14770310

1026. MAR05695
   Na+ [extracellular] + serine [cytosol] + tyrosine [extracellular] → Na+ [cytosol] + serine [extracellular] + tyrosine [cytosol]
   Genes: SLC7A6
   Evidence: PMID 14770309, 14770310

1027. MAR05641
   Na+ [extracellular] + proline [cytosol] + serine [extracellular] → Na+ [cytosol] + proline [extracellular] + serine [cytosol]
   Genes: SLC7A6 or SLC7A5
   Evidence: PMID 14770309, 14770310

1028. MAR05544
   proline [cytosol] + tyrosine [extracellular] ⇌ proline [extracellular] + tyrosine [cytosol]
   Genes: SLC7A5
   Evidence: PMID 14770309, 14770310

1029. MAR05564
   proline [cytosol] + valine [extracellular] ⇌ proline [extracellular] + valine [cytosol]
   Genes: SLC7A5
   Evidence: PMID 14770309, 14770310

1030. MAR05565
   proline [cytosol] + threonine [extracellular] ⇌ proline [extracellular] + threonine [cytosol]
   Genes: SLC7A5
   Evidence: PMID 14770309, 14770310

1031. MAR05740
   Na+ [extracellular] + proline [extracellular] + serine [cytosol] → Na+ [cytosol] + proline [cytosol] + serine [extracellular]
   Genes: SLC7A6
   Evidence: PMID 14770309, 14770310

1032. MAR05527
   proline [cytosol] + tryptophan [extracellular] → proline [extracellular] + tryptophan [cytosol]
   Genes: SLC7A5 or ABCA1
   Evidence: PMID 14770309, 14770310 Closed in the default model.

1033. MAR05742
   Na+ [extracellular] + proline [extracellular] + tryptophan [cytosol] → Na+ [cytosol] + proline [cytosol] + tryptophan [extracellular]
   Genes: SLC7A6
   Evidence: PMID 14770309, 14770310

1034. MAR05671
   Na+ [extracellular] + proline [cytosol] + tryptophan [extracellular] → Na+ [cytosol] + proline [extracellular] + tryptophan [cytosol]
   Genes: SLC7A6 or SLC7A5
   Evidence: PMID 14770309, 14770310

1035. MAR05743
   Na+ [extracellular] + phenylalanine [cytosol] + proline [extracellular] → Na+ [cytosol] + phenylalanine [extracellular] + proline [cytosol]
   Genes: SLC7A6
   Evidence: PMID 14770309, 14770310

1036. Transport of L-Phenylalanine by Atb0 Transporter
   chloride [extracellular] + 2 Na+ [extracellular] + phenylalanine [extracellular] → chloride [cytosol] + 2 Na+ [cytosol] + phenylalanine [cytosol]
   Genes: SLC6A14
   Evidence: PMID 18195088 Closed in the default model.

1037. MAR05698
   Na+ [extracellular] + phenylalanine [cytosol] + tyrosine [extracellular] → Na+ [cytosol] + phenylalanine [extracellular] + tyrosine [cytosol]
   Genes: SLC7A6
   Evidence: PMID 14770309, 14770310

1038. Transport of Phenylalanine by Y+Lat1 Or Y+Lat2 with Symport of H
   arginine [cytosol] + H+ [extracellular] + phenylalanine [extracellular] → arginine [extracellular] + H+ [cytosol] + phenylalanine [cytosol]
   Genes: (SLC7A6 and SLC3A2) or (SLC7A7 and SLC3A2)
   Evidence: PMID 11546643, 18195088

1039. MAR05773
   Na+ [extracellular] + phenylalanine [cytosol] + valine [extracellular] → Na+ [cytosol] + phenylalanine [extracellular] + valine [cytosol]
   Genes: SLC7A6
   Evidence: PMID 14770309, 14770310

1040. Phenylalanine Transport by B0At3
   chloride [extracellular] + Na+ [extracellular] + phenylalanine [extracellular] → chloride [cytosol] + Na+ [cytosol] + phenylalanine [cytosol]
   Genes: CLTRN and SLC6A18 Closed in the default model.

1041. MAR05788
   Na+ [extracellular] + phenylalanine [cytosol] + threonine [extracellular] → Na+ [cytosol] + phenylalanine [extracellular] + threonine [cytosol]
   Genes: SLC7A6
   Evidence: PMID 14770309, 14770310

1042. MAR05530
   threonine [cytosol] + tryptophan [extracellular] → threonine [extracellular] + tryptophan [cytosol]
   Genes: SLC7A5 or ABCA1
   Evidence: PMID 14770309, 14770310 Closed in the default model.

1043. MAR05091
   threonine [extracellular] → threonine [cytosol]
   Genes: (SLC7A8 and SLC3A2) or SLC7A2 or SLC7A5 or SLC36A1 or SLC7A10 or SLC7A1 or SLC43A1 or SLC7A7 or SLC7A3 or SLC43A2
   Evidence: PMID 12930836, 16288981, 911815, 10049700, 10574970, 11389679, 11557028, 11564694, 12824232, 14574404 Closed in the default model.

1044. MAR05547
   threonine [cytosol] + tyrosine [extracellular] ⇌ threonine [extracellular] + tyrosine [cytosol]
   Genes: SLC7A5 or SLC4A5
   Evidence: PMID 14770309, 14770310

1045. MAR05326
   Na+ [extracellular] + threonine [extracellular] → Na+ [cytosol] + threonine [cytosol]
   Genes: SLC6A15 or SLC38A1 or SLC38A2 or SLC38A4 or SLC6A14
   Evidence: PMID 12845534, 10823827, 11452978, 15632147 Closed in the default model.

1046. MAR05572
   threonine [cytosol] + valine [extracellular] ⇌ threonine [extracellular] + valine [cytosol]
   Genes: SLC7A5
   Evidence: PMID 14770309, 14770310

1047. MAR05785
   Na+ [extracellular] + serine [cytosol] + threonine [extracellular] → Na+ [cytosol] + serine [extracellular] + threonine [cytosol]
   Genes: SLC7A6 or SLC1A5 or SLC1A4
   Evidence: PMID 14770309, 14770310

1048. MAR05643
   Na+ [extracellular] + serine [extracellular] + valine [cytosol] → Na+ [cytosol] + serine [cytosol] + valine [extracellular]
   Genes: SLC7A6 or SLC7A5
   Evidence: PMID 14770309, 14770310

1049. MAR05770
   Na+ [extracellular] + serine [cytosol] + valine [extracellular] → Na+ [cytosol] + serine [extracellular] + valine [cytosol]
   Genes: SLC7A6
   Evidence: PMID 14770309, 14770310

1050. MAR05644
   Na+ [extracellular] + serine [extracellular] + threonine [cytosol] → Na+ [cytosol] + serine [cytosol] + threonine [extracellular]
   Genes: SLC7A6 or SLC1A5 or SLC1A4
   Evidence: PMID 14770309, 14770310

1051. MAR08687
   cystine [extracellular] + serine [cytosol] → cystine [cytosol] + serine [extracellular]
   Genes: SLC7A9 and SLC7A6 and SLC3A1 Closed in the default model.

1052. MAR06374
   H+ [extracellular] + serine [extracellular] → H+ [cytosol] + serine [cytosol]
   Genes: SLC36A1 or SLC36A4 or SLC36A3 or SLC36A2
   Evidence: PMID 12748860 Closed in the default model.

1053. MAR05114
   serine [cytosol] → serine [mitochondria]
   Genes: SFXN1 or SFXN3
   Evidence: PMID 30442778

1054. MAR04468
   serine [cytosol] ⇌ serine [peroxisome]

1055. MAR06375
   Na+ [extracellular] + serine [extracellular] → Na+ [cytosol] + serine [cytosol]
   Genes: SLC6A15 or SLC38A1 or SLC38A2 or SLC38A4 or SLC6A19 or SLC6A14
   Evidence: PMID 12845534, 10823827, 11452978, 15632147 Closed in the default model.

1056. MAR06381
   H+ [cytosol] + Na+ [extracellular] + serine [extracellular] → H+ [extracellular] + Na+ [cytosol] + serine [cytosol]
   Genes: SLC38A5 or SLC38A1 or SLC38A2 or SLC38A4 or SLC6A14
   Evidence: PMID 12845534 Closed in the default model.

1057. MAR08735
   H+ [cytosol] + 2 Na+ [extracellular] + serine [extracellular] → H+ [extracellular] + 2 Na+ [cytosol] + serine [cytosol]
   Genes: SLC38A5 Closed in the default model.

1058. MAR09600
   chloride [extracellular] + 2 Na+ [extracellular] + serine [extracellular] → chloride [cytosol] + 2 Na+ [cytosol] + serine [cytosol]
   Genes: SLC6A9 or SLC6A14 Closed in the default model.

1059. Serine Transport by B0At3
   chloride [extracellular] + Na+ [extracellular] + serine [extracellular] → chloride [cytosol] + Na+ [cytosol] + serine [cytosol]
   Genes: CLTRN and SLC6A18 Closed in the default model.

1060. MAR05787
   Na+ [extracellular] + threonine [extracellular] + tryptophan [cytosol] → Na+ [cytosol] + threonine [cytosol] + tryptophan [extracellular]
   Genes: SLC7A6
   Evidence: PMID 14770309, 14770310

1061. MAR05674
   Na+ [extracellular] + threonine [cytosol] + tryptophan [extracellular] → Na+ [cytosol] + threonine [extracellular] + tryptophan [cytosol]
   Genes: SLC7A6 or SLC7A5
   Evidence: PMID 14770309, 14770310

1062. MAR05789
   Na+ [extracellular] + threonine [extracellular] + tyrosine [cytosol] → Na+ [cytosol] + threonine [cytosol] + tyrosine [extracellular]
   Genes: SLC7A6
   Evidence: PMID 14770309, 14770310

1063. MAR05704
   Na+ [extracellular] + threonine [cytosol] + tyrosine [extracellular] → Na+ [cytosol] + threonine [extracellular] + tyrosine [cytosol]
   Genes: SLC7A6
   Evidence: PMID 14770309, 14770310

1064. MAR05792
   Na+ [extracellular] + proline [cytosol] + threonine [extracellular] → Na+ [cytosol] + proline [extracellular] + threonine [cytosol]
   Genes: SLC7A6
   Evidence: PMID 14770309, 14770310

1065. MAR05744
   Na+ [extracellular] + proline [extracellular] + tyrosine [cytosol] → Na+ [cytosol] + proline [cytosol] + tyrosine [extracellular]
   Genes: SLC7A6
   Evidence: PMID 14770309, 14770310

1066. MAR05701
   Na+ [extracellular] + proline [cytosol] + tyrosine [extracellular] → Na+ [cytosol] + proline [extracellular] + tyrosine [cytosol]
   Genes: SLC7A6
   Evidence: PMID 14770309, 14770310

1067. MAR05748
   Na+ [extracellular] + proline [extracellular] + valine [cytosol] → Na+ [cytosol] + proline [cytosol] + valine [extracellular]
   Genes: SLC7A6
   Evidence: PMID 14770309, 14770310

1068. MAR05777
   Na+ [extracellular] + proline [cytosol] + valine [extracellular] → Na+ [cytosol] + proline [extracellular] + valine [cytosol]
   Genes: SLC7A6
   Evidence: PMID 14770309, 14770310

1069. MAR05749
   Na+ [extracellular] + proline [extracellular] + threonine [cytosol] → Na+ [cytosol] + proline [cytosol] + threonine [extracellular]
   Genes: SLC7A6
   Evidence: PMID 14770309, 14770310

1070. MAR05917
   lysine [extracellular] + proline [cytosol] → lysine [cytosol] + proline [extracellular]
   Genes: SLC7A9 and SLC7A6 and SLC3A1
   Evidence: PMID 14770309, 14770310 Closed in the default model.

1071. MAR05877
   lysine [cytosol] + Na+ [extracellular] + proline [extracellular] → lysine [extracellular] + Na+ [cytosol] + proline [cytosol]
   Genes: SLC7A6
   Evidence: PMID 14770309, 14770310

1072. MAR05919
   lysine [extracellular] + valine [cytosol] → lysine [cytosol] + valine [extracellular]
   Genes: SLC7A9 and SLC7A6 and SLC3A1
   Evidence: PMID 14770309, 14770310 Closed in the default model.